Metabolic pathways - Rossellomorea marisflavi (part 4 of 7)
KEGG pathway rmf01100
Organism: Rossellomorea marisflavi (Prokaryotes > Bacteria > Bacilli > Rossellomorea)
The steps and any description are KEGG's general ones. This genome's genes are matched to them by orthology.

C5 isoprenoid biosynthesis, non-mevalonate pathway (module M00096, partly present):
6) 2-C-Methyl-D-erythritol 2,4-cyclodiphosphate <=> 1-Hydroxy-2-methyl-2-butenyl 4-diphosphate. 2-C-Methyl-D-erythritol 2,4-cyclodiphosphate + 2 Reduced ferredoxin <=> 1-Hydroxy-2-methyl-2-butenyl 4-diphosphate + H2O + 2 Oxidized ferredoxin (R08689, EC 1.17.7.1). Catalysed by (E)-4-hydroxy-3-methylbut-2-enyl-diphosphate synthase: ispG (D5E69_14940). Alternatively: 1-Hydroxy-2-methyl-2-butenyl 4-diphosphate + H2O + Oxidized flavodoxin <=> 2-C-Methyl-D-erythritol 2,4-cyclodiphosphate + Reduced flavodoxin (R10859, EC 1.17.7.3). Catalysed by (E)-4-hydroxy-3-methylbut-2-enyl-diphosphate synthase: ispG.
7) 1-Hydroxy-2-methyl-2-butenyl 4-diphosphate <=> Isopentenyl diphosphate. 1-Hydroxy-2-methyl-2-butenyl 4-diphosphate + 2 Reduced ferredoxin + 2 H+ <=> Isopentenyl diphosphate + 2 Oxidized ferredoxin + H2O (R05884, EC 1.17.7.4). Catalysed by 4-hydroxy-3-methylbut-2-en-1-yl diphosphate reductase: D5E69_14995.
8) Isopentenyl diphosphate <=> Dimethylallyl diphosphate. Reaction R01123. No gene is listed for this step.

Siroheme biosynthesis, glutamyl-tRNA => siroheme (module M00846, partly present):
1) L-Glutamyl-tRNA(Glu) <=> (S)-4-Amino-5-oxopentanoate. Reaction R04109. No gene is listed for this step.
2) (S)-4-Amino-5-oxopentanoate <=> 5-Aminolevulinate. Reaction R02272 (D5E69_07470, hemL), as in step 3 of module M00121.
3) 5-Aminolevulinate <=> Porphobilinogen. Reaction R00036 (hemB), as in step 4 of module M00121.
4) Porphobilinogen <=> Hydroxymethylbilane. Reaction R00084 (hemC), as in step 5 of module M00121.
5) Hydroxymethylbilane <=> Uroporphyrinogen III. Reaction R03165 (D5E69_15885), as in step 6 of module M00121.
6) Uroporphyrinogen III <=> Precorrin 2. 2 S-Adenosyl-L-methionine + Uroporphyrinogen III <=> 2 S-Adenosyl-L-homocysteine + Precorrin 2 (R03194, EC 2.1.1.107). Catalysed by uroporphyrin-III C-methyltransferase: cobA (D5E69_12020).
7) Precorrin 2 <=> Sirohydrochlorin. Precorrin 2 + NAD+ <=> Sirohydrochlorin + NADH + H+ (R03947, EC 1.3.1.76). Catalysed by precorrin-2 dehydrogenase: D5E69_12010.
8) Sirohydrochlorin <=> Siroheme. Siroheme + 2 H+ <=> Fe2+ + Sirohydrochlorin (R02864, EC 4.99.1.4). Catalysed by sirohydrochlorin ferrochelatase: D5E69_12015.

Heme biosynthesis, bacteria, glutamyl-tRNA => coproporphyrin III => heme (module M00926, partly present):
1) L-Glutamyl-tRNA(Glu) <=> (S)-4-Amino-5-oxopentanoate. Reaction R04109. No gene is listed for this step.
2) (S)-4-Amino-5-oxopentanoate <=> 5-Aminolevulinate. Reaction R02272 (D5E69_07470, hemL), as in step 3 of module M00121.
3) 5-Aminolevulinate <=> Porphobilinogen. Reaction R00036 (hemB), as in step 4 of module M00121.
4) Porphobilinogen <=> Hydroxymethylbilane. Reaction R00084 (hemC), as in step 5 of module M00121.
5) Hydroxymethylbilane <=> Uroporphyrinogen III. Reaction R03165 (D5E69_15885), as in step 6 of module M00121.
6) Uroporphyrinogen III <=> Coproporphyrinogen III. Reaction R03197 (hemE), as in step 7 of module M00121.
7) Coproporphyrinogen III <=> Coproporphyrin III. Coproporphyrinogen III + 3 Oxygen <=> Coproporphyrin III + 3 Hydrogen peroxide (R04178, EC 1.3.3.15). Catalysed by protoporphyrinogen/coproporphyrinogen III oxidase: hemY, hemG.
8) Coproporphyrin III <=> Fe-coproporphyrin III. Reaction R11329. No gene is listed for this step.
9) Fe-coproporphyrin III <=> Heme. Fe-coproporphyrin III + 2 Hydrogen peroxide <=> Heme + 2 CO2 + 4 H2O (R11522, EC 1.3.98.5). Catalysed by hydrogen peroxide-dependent heme synthase: D5E69_21270.

Thiamine biosynthesis, prokaryotes, AIR (+ DXP/glycine) => TMP/TPP (module M00895, partly present):
1) Sulfur-carrier protein <=> Adenylyl-[sulfur-carrier protein]. Sulfur-carrier protein + ATP <=> Adenylyl-[sulfur-carrier protein] + Diphosphate (R07459, EC 2.7.7.73). Catalysed by sulfur carrier protein ThiS adenylyltransferase: D5E69_12075.
2) Adenylyl-[sulfur-carrier protein] <=> Thiocarboxy-[sulfur-carrier protein]. [Enzyme]-S-sulfanylcysteine + Adenylyl-[sulfur-carrier protein] + Reduced acceptor <=> AMP + Thiocarboxy-[sulfur-carrier protein] + [Enzyme]-cysteine + Acceptor (R07461, EC 2.8.1.4). Catalysed by tRNA uracil 4-sulfurtransferase: thiI (D5E69_16455).
3) New starting compound: Glycine <=> Iminoglycine. Glycine + Oxygen <=> Iminoglycine + Hydrogen peroxide (R07463, EC 1.4.3.19). Catalysed by glycine oxidase: thiO (D5E69_12090).
4) 1-Deoxy-D-xylulose 5-phosphate + Iminoglycine + Thiocarboxy-[sulfur-carrier protein] <=> 2-[(2R,5Z)-2-Carboxy-4-methylthiazol-5(2H)-ylidene]ethyl phosphate. 1-Deoxy-D-xylulose 5-phosphate + Iminoglycine + Thiocarboxy-[sulfur-carrier protein] <=> 2-[(2R,5Z)-2-Carboxy-4-methylthiazol-5(2H)-ylidene]ethyl phosphate + Sulfur-carrier protein + 2 H2O (R10247, EC 2.8.1.10). Catalysed by thiazole synthase: D5E69_12080.
5) 2-[(2R,5Z)-2-Carboxy-4-methylthiazol-5(2H)-ylidene]ethyl phosphate <=> 2-(2-Carboxy-4-methylthiazol-5-yl)ethyl phosphate (R09977, EC 5.3.99.10). Catalysed by thiazole tautomerase (transcriptional regulator TenI): D5E69_12095.
6) New starting compound: Aminoimidazole ribotide <=> 4-Amino-2-methyl-5-(phosphooxymethyl)pyrimidine. Reaction R03472. No gene is listed for this step.
7) 4-Amino-2-methyl-5-(phosphooxymethyl)pyrimidine <=> 4-Amino-5-hydroxymethyl-2-methylpyrimidine diphosphate. Reaction R04509 (thiD), as in step 3 of module M00899.
8) 4-Amino-5-hydroxymethyl-2-methylpyrimidine diphosphate + 2-(2-Carboxy-4-methylthiazol-5-yl)ethyl phosphate <=> Thiamin monophosphate. 4-Amino-5-hydroxymethyl-2-methylpyrimidine diphosphate + 2-(2-Carboxy-4-methylthiazol-5-yl)ethyl phosphate <=> Thiamin monophosphate + Diphosphate + CO2 (R10712, EC 2.5.1.3). Catalysed by thiamine-phosphate pyrophosphorylase: D5E69_06605.
9) Thiamin monophosphate <=> Thiamin diphosphate. Reaction R00617. No gene is listed for this step.

Shikimate pathway, phosphoenolpyruvate + erythrose-4P => chorismate (module M00022, partly present):
1) Phosphoenolpyruvate + D-Erythrose 4-phosphate <=> 2-Dehydro-3-deoxy-D-arabino-heptonate 7-phosphate. Phosphoenolpyruvate + D-Erythrose 4-phosphate + H2O <=> 2-Dehydro-3-deoxy-D-arabino-heptonate 7-phosphate + Orthophosphate (R01826, EC 2.5.1.54). Catalysed by 3-deoxy-7-phosphoheptulonate synthase / chorismate mutase: aroF (D5E69_16565).
2) 2-Dehydro-3-deoxy-D-arabino-heptonate 7-phosphate <=> 3-Dehydroquinate. 2-Dehydro-3-deoxy-D-arabino-heptonate 7-phosphate <=> 3-Dehydroquinate + Orthophosphate (R03083, EC 4.2.3.4). Catalysed by 3-dehydroquinate synthase: D5E69_13485.
3) 3-Dehydroquinate <=> 3-Dehydroshikimate. 3-Dehydroquinate <=> 3-Dehydroshikimate + H2O (R03084, EC 4.2.1.10). Catalysed by 3-dehydroquinate dehydratase II: aroQ (D5E69_14515).
4) 3-Dehydroshikimate <=> Shikimate. Shikimate + NADP+ <=> 3-Dehydroshikimate + NADPH + H+ (R02413, EC 1.1.1.25). Catalysed by shikimate dehydrogenase: aroE (D5E69_15275).
5) Shikimate <=> Shikimate 3-phosphate. ATP + Shikimate <=> ADP + Shikimate 3-phosphate (R02412, EC 2.7.1.71). Catalysed by shikimate kinase: D5E69_14600.
6) Shikimate 3-phosphate <=> 5-O-(1-Carboxyvinyl)-3-phosphoshikimate. Reaction R03460. No gene is listed for this step.
7) 5-O-(1-Carboxyvinyl)-3-phosphoshikimate <=> Chorismate. 5-O-(1-Carboxyvinyl)-3-phosphoshikimate <=> Chorismate + Orthophosphate (R01714, EC 4.2.3.5). Catalysed by chorismate synthase: aroC (D5E69_13490).

Leucine degradation, leucine => acetoacetate + acetyl-CoA (module M00036, partly present):
1) L-Leucine <=> 4-Methyl-2-oxopentanoate. L-Leucine + 2-Oxoglutarate <=> 4-Methyl-2-oxopentanoate + L-Glutamate (R01090, EC 2.6.1.42). Catalysed by branched-chain amino acid aminotransferase: ilvE.
2) 4-Methyl-2-oxopentanoate + Enzyme N6-(lipoyl)lysine => [Dihydrolipoyllysine-residue (2-methylpropanoyl)transferase] S-(3-methylbutanoyl)dihydrolipoyllysine. 4-Methyl-2-oxopentanoate + Thiamin diphosphate <=> 3-Methyl-1-hydroxybutyl-ThPP + CO2 (R07601, EC 1.2.4.4). Catalysed by 2-oxoisovalerate dehydrogenase E1 component subunit alpha: D5E69_14095; 2-oxoisovalerate dehydrogenase E1 component subunit beta: D5E69_14090. Then: 3-Methyl-1-hydroxybutyl-ThPP + Enzyme N6-(lipoyl)lysine <=> [Dihydrolipoyllysine-residue (2-methylpropanoyl)transferase] S-(3-methylbutanoyl)dihydrolipoyllysine + Thiamin diphosphate (R07602, EC 1.2.4.4). Catalysed by 2-oxoisovalerate dehydrogenase E1 component subunit alpha: D5E69_14095; 2-oxoisovalerate dehydrogenase E1 component subunit beta: D5E69_14090.
3) [Dihydrolipoyllysine-residue (2-methylpropanoyl)transferase] S-(3-methylbutanoyl)dihydrolipoyllysine <=> 3-Methylbutanoyl-CoA + Enzyme N6-(dihydrolipoyl)lysine. 3-Methylbutanoyl-CoA + Enzyme N6-(dihydrolipoyl)lysine <=> CoA + [Dihydrolipoyllysine-residue (2-methylpropanoyl)transferase] S-(3-methylbutanoyl)dihydrolipoyllysine (R04097, EC 2.3.1.168). Catalysed by 2-oxoisovalerate dehydrogenase E2 component (dihydrolipoyl transacylase): D5E69_14085.
4) Enzyme N6-(dihydrolipoyl)lysine <=> Enzyme N6-(lipoyl)lysine. Reaction R07618 (D5E69_02605, lpdA), as in step 6 of module M00009.
5) From the product of step 3: 3-Methylbutanoyl-CoA <=> 3-Methylcrotonyl-CoA. Reaction R04095. No gene is listed for this step.
6) 3-Methylcrotonyl-CoA <=> 3-Methylglutaconyl-CoA. Reaction R04138. No gene is listed for this step.
7) 3-Methylglutaconyl-CoA <=> (S)-3-Hydroxy-3-methylglutaryl-CoA. Reaction R02085. No gene is listed for this step.
8) (S)-3-Hydroxy-3-methylglutaryl-CoA <=> Acetoacetate. (S)-3-Hydroxy-3-methylglutaryl-CoA <=> Acetyl-CoA + Acetoacetate (R01360, EC 4.1.3.4). Catalysed by hydroxymethylglutaryl-CoA lyase: D5E69_13910, D5E69_19660.

Methylcitrate cycle (module M00982, partly present):
1) Oxaloacetate + Propanoyl-CoA <=> 2-Methylcitrate. 2-Methylcitrate + CoA <=> Propanoyl-CoA + Oxaloacetate + H2O (R00931, EC 2.3.3.5). Catalysed by 2-methylcitrate synthase: citZ.
2) 2-Methylcitrate <=> 2-Methyl-trans-aconitate. Reaction R11263. No gene is listed for this step.
3) 2-Methyl-trans-aconitate <=> (Z)-But-2-ene-1,2,3-tricarboxylate. Reaction R11264. No gene is listed for this step.
4) (Z)-But-2-ene-1,2,3-tricarboxylate <=> (2S,3R)-3-Hydroxybutane-1,2,3-tricarboxylate. (2S,3R)-3-Hydroxybutane-1,2,3-tricarboxylate <=> (Z)-But-2-ene-1,2,3-tricarboxylate + H2O (R04425, EC 4.2.1.99). Catalysed by aconitate hydratase A / 2-methylisocitrate dehydratase: acnA.
5) (2S,3R)-3-Hydroxybutane-1,2,3-tricarboxylate <=> Succinate. (2S,3R)-3-Hydroxybutane-1,2,3-tricarboxylate <=> Pyruvate + Succinate (R00409, EC 4.1.3.30). Catalysed by isocitrate/methylisocitrate lyase: aceA.
6) Succinate <=> Fumarate. Reaction R02164 (sdhA, sdhB, D5E69_16030), as in step 8 of module M00009.
7) Fumarate <=> (S)-Malate. Reaction R01082 (D5E69_03515, fumC), as in step 9 of module M00009.
8) (S)-Malate <=> Oxaloacetate. Reaction R00342 (mdh), as in step 10 of module M00009.

De novo pyrimidine biosynthesis, glutamine (+ PRPP) => UMP (module M00051, partly present):
1) L-Glutamine <=> Carbamoyl phosphate. 2 ATP + L-Glutamine + HCO3- + H2O <=> 2 ADP + Orthophosphate + L-Glutamate + Carbamoyl phosphate (R00575, EC 6.3.5.5). Catalysed by carbamoyl-phosphate synthase large subunit: D5E69_02155, carB (D5E69_05140), carB (D5E69_09820); carbamoyl-phosphate synthase small subunit: D5E69_02150, D5E69_05135, carA (D5E69_09815).
2) Carbamoyl phosphate <=> N-Carbamoyl-L-aspartate. Reaction R01397. No gene is listed for this step.
3) N-Carbamoyl-L-aspartate <=> (S)-Dihydroorotate. (S)-Dihydroorotate + H2O <=> N-Carbamoyl-L-aspartate (R01993, EC 3.5.2.3). Catalysed by dihydroorotase: D5E69_09810.
4) (S)-Dihydroorotate <=> Orotate. (S)-Dihydroorotate + NAD+ <=> Orotate + H+ + NADH (R01869, EC 1.3.1.14). Catalysed by dihydroorotate dehydrogenase electron transfer subunit: D5E69_09825; dihydroorotate dehydrogenase (NAD+) catalytic subunit: D5E69_09830.
5) Orotate + 5-Phospho-alpha-D-ribose 1-diphosphate <=> Orotidine 5'-phosphate. Orotidine 5'-phosphate + Diphosphate <=> Orotate + 5-Phospho-alpha-D-ribose 1-diphosphate (R01870, EC 2.4.2.10). Catalysed by orotate phosphoribosyltransferase: D5E69_09840.
6) Orotidine 5'-phosphate <=> UMP. Orotidine 5'-phosphate <=> UMP + CO2 (R00965, EC 4.1.1.23). Catalysed by orotidine-5'-phosphate decarboxylase: pyrF (D5E69_09835).

Semi-phosphorylative Entner-Doudoroff pathway, gluconate => glycerate-3P (module M00308, partly present):
1) D-Gluconic acid <=> 2-Dehydro-3-deoxy-D-gluconate. Reaction R01538. No gene is listed for this step.
2) 2-Dehydro-3-deoxy-D-gluconate <=> 2-Dehydro-3-deoxy-6-phospho-D-gluconate. ATP + 2-Dehydro-3-deoxy-D-gluconate <=> ADP + 2-Dehydro-3-deoxy-6-phospho-D-gluconate (R01541, EC 2.7.1.45). Catalysed by 2-dehydro-3-deoxygluconokinase: D5E69_01255, D5E69_11270.
3) 2-Dehydro-3-deoxy-6-phospho-D-gluconate <=> D-Glyceraldehyde 3-phosphate + Pyruvate (R05605, EC 4.1.2.14). Catalysed by 2-dehydro-3-deoxyphosphogluconate aldolase / (4S)-4-hydroxy-2-oxoglutarate aldolase: eda (D5E69_01250), eda (D5E69_11275).
4) D-Glyceraldehyde 3-phosphate <=> 3-Phospho-D-glyceroyl phosphate. Reaction R01061 (gap, D5E69_16215), as in step 6 of module M00001. Alternatively: Reaction R01063 (D5E69_16215), as in step 6 of module M00001.
5) 3-Phospho-D-glyceroyl phosphate <=> 3-Phospho-D-glycerate. Reaction R01512 (pgk), as in step 7 of module M00001.

Pyrimidine deoxyribonucleotide biosynthesis, UDP => dTTP (module M00938, partly present):
1) UDP <=> dUDP. Reaction R02018 (D5E69_08885, D5E69_14550, D5E69_08890), as in step 7 of module M00053.
2) dUDP <=> dUTP. Reaction R02331 (D5E69_13500), as in step 8 of module M00053.
3) dUTP <=> dUMP. Reaction R02100. No gene is listed for this step.
4) dUMP <=> dTMP. dUMP + 5,10-Methylenetetrahydrofolate <=> Dihydrofolate + dTMP (R02101, EC 2.1.1.45). Catalysed by thymidylate synthase: D5E69_13060.
5) dTMP <=> dTDP. ATP + dTMP <=> ADP + dTDP (R02094, EC 2.7.4.9). Catalysed by dTMP kinase: D5E69_00225.
6) dTDP <=> dTTP. ATP + dTDP <=> ADP + dTTP (R02093, EC 2.7.4.6). Catalysed by nucleoside-diphosphate kinase: D5E69_13500.

Ketone body biosynthesis, acetyl-CoA => acetoacetate/3-hydroxybutyrate/acetone (module M00088, partly present):
1) Acetyl-CoA <=> Acetoacetyl-CoA. Reaction R00238 (D5E69_13905, D5E69_21155, D5E69_22090, D5E69_08860, D5E69_17820), as in step 28 of module M00087.
2) Acetoacetyl-CoA + Acetyl-CoA <=> (S)-3-Hydroxy-3-methylglutaryl-CoA. Reaction R01978. No gene is listed for this step.
3) (S)-3-Hydroxy-3-methylglutaryl-CoA <=> Acetoacetate + Acetyl-CoA. Reaction R01360 (D5E69_13910, D5E69_19660), as in step 8 of module M00036.
4) Acetoacetate <=> (R)-3-Hydroxybutanoate. (R)-3-Hydroxybutanoate + NAD+ <=> Acetoacetate + NADH + H+ (R01361, EC 1.1.1.30). Catalysed by 3-hydroxybutyrate dehydrogenase: D5E69_16775, D5E69_21565.
5) From the product of step 3: Acetoacetate <=> Acetone. Acetoacetate <=> Acetone + CO2 (R01366, EC 4.1.1.4). Catalysed by acetoacetate decarboxylase: D5E69_14540.

Staphyloxanthin biosynthesis, bacteria, farnesyl-PP => staphyloxanthin (module M01038, partly present):
1) trans,trans-Farnesyl diphosphate <=> Presqualene diphosphate. 2 trans,trans-Farnesyl diphosphate <=> Diphosphate + Presqualene diphosphate (R00702, EC 2.5.1.96). Catalysed by 4,4'-diapophytoene synthase: D5E69_08435.
2) Presqualene diphosphate <=> 4,4'-Diapophytoene. Presqualene diphosphate <=> 4,4'-Diapophytoene + Diphosphate (R09793, EC 2.5.1.96). Catalysed by 4,4'-diapophytoene synthase: D5E69_08435.
3) 4,4'-Diapophytoene <=> 4,4'-Diaponeurosporene. Reaction R07653. No gene is listed for this step.
4) 4,4'-Diaponeurosporene <=> 4,4'-Diaponeurosporen-4-al. 4,4'-Diaponeurosporene + 2 Reduced acceptor + 2 Oxygen <=> 4,4'-Diaponeurosporen-4-al + 2 Acceptor + 3 H2O (R09727, EC 1.14.99.44). Catalysed by diapolycopene oxygenase: crtI (D5E69_12340).
5) 4,4'-Diaponeurosporen-4-al <=> 4,4'-Diaponeurosporenic acid. 4,4'-Diaponeurosporen-4-al + Reduced acceptor + Oxygen <=> 4,4'-Diaponeurosporenic acid + Acceptor + H2O (R09728, EC 1.2.99.-). Catalysed by diapolycopene oxygenase: crtI.
6) 4,4'-Diaponeurosporenic acid <=> Glucosyl-4,4'-diaponeurosporenoate (R07655, EC 2.4.1.-). Catalysed by 4,4'-diaponeurosporenoate glycosyltransferase: D5E69_12345.
7) Glucosyl-4,4'-diaponeurosporenoate <=> Staphyloxanthin (R07656, EC 2.3.1.-). Catalysed by glycosyl-4,4'-diaponeurosporenoate acyltransferase: D5E69_12350.

Phenylalanine biosynthesis, chorismate => phenylpyruvate => phenylalanine (module M00024, partly present):
1) Chorismate <=> Prephenate (R01715, EC 5.4.99.5). Catalysed by chorismate mutase: aroH (D5E69_13480); chorismate mutase: D5E69_15690; 3-deoxy-7-phosphoheptulonate synthase / chorismate mutase: aroF.
2) Prephenate <=> Phenylpyruvate. Prephenate <=> Phenylpyruvate + H2O + CO2 (R01373, EC 4.2.1.51). Catalysed by prephenate dehydratase: pheA (D5E69_15685).
3) Phenylpyruvate <=> L-Phenylalanine. L-Phenylalanine + 2-Oxoglutarate <=> Phenylpyruvate + L-Glutamate (R00694, EC 2.6.1.1, 2.6.1.9). Catalysed by aspartate aminotransferase: D5E69_13335; histidinol-phosphate aminotransferase: D5E69_02615, D5E69_13475.

Tyrosine biosynthesis, chorismate => HPP => tyrosine (module M00025, partly present):
1) Chorismate <=> Prephenate. Reaction R01715 (aroH, D5E69_15690, aroF), as in step 1 of module M00024.
2) Prephenate <=> 3-(4-Hydroxyphenyl)pyruvate. Prephenate + NAD+ <=> 3-(4-Hydroxyphenyl)pyruvate + CO2 + NADH + H+ (R01728, EC 1.3.1.12). Catalysed by prephenate dehydrogenase: D5E69_13470.
3) 3-(4-Hydroxyphenyl)pyruvate <=> L-Tyrosine. L-Tyrosine + 2-Oxoglutarate <=> 3-(4-Hydroxyphenyl)pyruvate + L-Glutamate (R00734, EC 2.6.1.1, 2.6.1.9). Catalysed by aspartate aminotransferase: D5E69_13335; histidinol-phosphate aminotransferase: D5E69_02615, D5E69_13475.

GABA (gamma-Aminobutyrate) shunt (module M00027, partly present):
1) L-Glutamate <=> 4-Aminobutanoate. L-Glutamate <=> 4-Aminobutanoate + CO2 (R00261, EC 4.1.1.15). Catalysed by glutamate decarboxylase: D5E69_18435.
2) 4-Aminobutanoate <=> Succinate semialdehyde. Reaction R01648 or R10178. No gene is listed for this step.
3) Succinate semialdehyde <=> Succinate. Succinate semialdehyde + NAD+ + H2O <=> Succinate + NADH + H+ (R00713, EC 1.2.1.16). Catalysed by succinate-semialdehyde dehydrogenase / glutarate-semialdehyde dehydrogenase: D5E69_06975. Alternatively: Succinate semialdehyde + NADP+ + H2O <=> Succinate + NADPH + H+ (R00714, EC 1.2.1.16, 1.2.1.79). Catalysed by succinate-semialdehyde dehydrogenase / glutarate-semialdehyde dehydrogenase: D5E69_06975.

C10-C20 isoprenoid biosynthesis, bacteria (module M00364, partly present):
1) Dimethylallyl diphosphate + Isopentenyl diphosphate <=> Geranyl diphosphate. Dimethylallyl diphosphate + Isopentenyl diphosphate <=> Diphosphate + Geranyl diphosphate (R01658, EC 2.5.1.1). Catalysed by geranylgeranyl diphosphate synthase, type II: D5E69_14420.
2) Geranyl diphosphate + Isopentenyl diphosphate <=> trans,trans-Farnesyl diphosphate. Geranyl diphosphate + Isopentenyl diphosphate <=> Diphosphate + trans,trans-Farnesyl diphosphate (R02003, EC 2.5.1.10). Catalysed by geranylgeranyl diphosphate synthase, type II: D5E69_14420.
3) trans,trans-Farnesyl diphosphate + Isopentenyl diphosphate <=> Geranylgeranyl diphosphate. trans,trans-Farnesyl diphosphate + Isopentenyl diphosphate <=> Diphosphate + Geranylgeranyl diphosphate (R02061, EC 2.5.1.29). Catalysed by geranylgeranyl diphosphate synthase, type II: D5E69_14420.

Assimilatory sulfate reduction, sulfate => H2S (module M00176, partly present):
1) Sulfate <=> Adenylyl sulfate. ATP + Sulfate <=> Diphosphate + Adenylyl sulfate (R00529, EC 2.7.7.4). Catalysed by sulfate adenylyltransferase: sat (D5E69_12040).
2) Adenylyl sulfate <=> 3'-Phosphoadenylyl sulfate. ATP + Adenylyl sulfate <=> ADP + 3'-Phosphoadenylyl sulfate (R00509, EC 2.7.1.25). Catalysed by adenylylsulfate kinase: cysC (D5E69_12035).
3) 3'-Phosphoadenylyl sulfate <=> Sulfite. Thioredoxin + 3'-Phosphoadenylyl sulfate <=> Thioredoxin disulfide + Sulfite + Adenosine 3',5'-bisphosphate (R02021, EC 1.8.4.8). Catalysed by phosphoadenosine phosphosulfate reductase: D5E69_12050.
4) Sulfite <=> Hydrogen sulfide. Reaction R00858 or R00859. No gene is listed for this step.

Isoleucine biosynthesis, pyruvate => 2-oxobutanoate (module M00535, partly present):
1) Pyruvate <=> (R)-2-Methylmalate. Reaction R07399. No gene is listed for this step.
2) (R)-2-Methylmalate <=> 2-Methylmaleate. (R)-2-Methylmalate <=> 2-Methylmaleate + H2O (R03896, EC 4.2.1.35). Catalysed by 3-isopropylmalate/(R)-2-methylmalate dehydratase large subunit: leuC; 3-isopropylmalate/(R)-2-methylmalate dehydratase small subunit: leuD.
3) 2-Methylmaleate <=> D-erythro-3-Methylmalate. 2-Methylmaleate + H2O <=> D-erythro-3-Methylmalate (R03898, EC 4.2.1.35). Catalysed by 3-isopropylmalate/(R)-2-methylmalate dehydratase large subunit: leuC; 3-isopropylmalate/(R)-2-methylmalate dehydratase small subunit: leuD.
4) D-erythro-3-Methylmalate <=> 2-Oxobutanoate. 2-Oxobutanoate + CO2 + NADH + H+ <=> D-erythro-3-Methylmalate + NAD+ (R00994, EC 1.1.1.85). Catalysed by 3-isopropylmalate dehydrogenase: leuB.

Phosphatidylethanolamine (PE) biosynthesis, PA => PS => PE (module M00093, partly present):
1) Phosphatidate <=> CDP-diacylglycerol. CTP + Phosphatidate <=> Diphosphate + CDP-diacylglycerol (R01799, EC 2.7.7.41). Catalysed by phosphatidate cytidylyltransferase: D5E69_10295, D5E69_12130.
2) CDP-diacylglycerol <=> Phosphatidylserine. CDP-diacylglycerol + L-Serine <=> CMP + Phosphatidylserine (R01800, EC 2.7.8.8). Catalysed by CDP-diacylglycerol---serine O-phosphatidyltransferase: pssA (D5E69_10990), pssA (D5E69_15300).
3) Phosphatidylserine <=> Phosphatidylethanolamine. Reaction R02055. No gene is listed for this step.

Glycogen degradation, glycogen => glucose-6P (module M00855, partly present):
1) Starch <=> D-Glucose 1-phosphate. Starch + Orthophosphate <=> Amylose + D-Glucose 1-phosphate (R02111, EC 2.4.1.1). Catalysed by glycogen phosphorylase: glgP (D5E69_17040); pullulanase: pulA (D5E69_16700).
2) D-Glucose 1-phosphate <=> D-Glucose 6-phosphate (R08639, EC 5.4.2.2). Catalysed by phosphoglucomutase: D5E69_07860.

Further reactions:
* 3-Hydroxypropionyl-CoA <=> Propenoyl-CoA. 3-Hydroxypropionyl-CoA <=> Propenoyl-CoA + H2O (R03045, EC 4.2.1.17). Catalysed by enoyl-CoA hydratase: D5E69_02510.
* Propanoyl-CoA <=> (S)-Methylmalonyl-CoA. ATP + Propanoyl-CoA + HCO3- <=> ADP + Orthophosphate + (S)-Methylmalonyl-CoA (R01859, EC 6.4.1.3). Catalysed by propionyl-CoA carboxylase beta subunit: D5E69_14025.
* (R)-Methylmalonyl-CoA <=> Succinyl-CoA (R00833, EC 5.4.99.2). Catalysed by methylmalonyl-CoA mutase: scpA (D5E69_14070), D5E69_14075.
* 7,9,12-Octaketide intermediate 3 <=> Octaketide bicyclic intermediate. 7,9,12-Octaketide intermediate 3 <=> Octaketide bicyclic intermediate + H2O (R09305, EC 4.-.-.-). Catalysed by cyclase: D5E69_22485.
* Catechol <=> 2-Hydroxymuconate semialdehyde. Catechol + Oxygen <=> 2-Hydroxymuconate semialdehyde (R00816, EC 1.13.11.2). Catalysed by catechol 2,3-dioxygenase: D5E69_17980.
* 2-Hydroxymuconate <=> gamma-Oxalocrotonate (R03966, EC 5.3.2.6). Catalysed by 4-oxalocrotonate tautomerase: D5E69_21235.
* 4-Methylcatechol <=> 2-Hydroxy-5-methyl-cis,cis-muconic semialdehyde. 4-Methylcatechol + Oxygen <=> 2-Hydroxy-5-methyl-cis,cis-muconic semialdehyde (R05295, EC 1.13.11.2). Catalysed by catechol 2,3-dioxygenase: D5E69_17980.
* 2-Hydroxy-5-methyl-cis,cis-muconate <=> 2-Oxo-5-methyl-cis-muconate (R05389, EC 5.3.2.6). Catalysed by 4-oxalocrotonate tautomerase: D5E69_21235.
* 3-Oxo-OPC8-CoA <=> OPC6-CoA. OPC6-CoA + Acetyl-CoA <=> CoA + 3-Oxo-OPC8-CoA (R07891, EC 2.3.1.16). Catalysed by acetyl-CoA acyltransferase: D5E69_08860, D5E69_17820.
* 3-Oxo-OPC6-CoA <=> OPC4-CoA. OPC4-CoA + Acetyl-CoA <=> CoA + 3-Oxo-OPC6-CoA (R07895, EC 2.3.1.16). Catalysed by acetyl-CoA acyltransferase: D5E69_08860, D5E69_17820.
* 3-Oxo-OPC4-CoA <=> (+)-7-Isojasmonic acid CoA. (+)-7-Isojasmonic acid CoA + Acetyl-CoA <=> CoA + 3-Oxo-OPC4-CoA (R07899, EC 2.3.1.16). Catalysed by acetyl-CoA acyltransferase: D5E69_08860, D5E69_17820.
* Pyruvate <=> Oxaloacetate. ATP + Pyruvate + HCO3- <=> ADP + Orthophosphate + Oxaloacetate (R00344, EC 6.4.1.1). Catalysed by pyruvate carboxylase: pyc (D5E69_09455).
* (R)-3-Hydroxybutanoyl-CoA <=> Crotonoyl-CoA. (R)-3-Hydroxybutanoyl-CoA <=> Crotonoyl-CoA + H2O (R03027, EC 4.2.1.55). Catalysed by 3-hydroxybutyryl-CoA dehydratase: D5E69_16260.
* D-Erythrose 4-phosphate + Glycerone phosphate <=> Sedoheptulose 1,7-bisphosphate. Sedoheptulose 1,7-bisphosphate <=> Glycerone phosphate + D-Erythrose 4-phosphate (R01829, EC 4.1.2.13). Catalysed by fructose-bisphosphate aldolase, class II: D5E69_21075.
* 15-cis-Phytoene <=> all-trans-Phytofluene. 15-cis-Phytoene + Acceptor <=> all-trans-Phytofluene + Reduced acceptor (R09692, EC 1.3.99.28, 1.3.99.29, 1.3.99.31). Catalysed by phytoene desaturase: crtI (D5E69_08425), crtI (D5E69_08430).
* all-trans-Phytofluene <=> all-trans-zeta-Carotene. all-trans-Phytofluene + Acceptor <=> all-trans-zeta-Carotene + Reduced acceptor (R04787, EC 1.3.99.28, 1.3.99.29, 1.3.99.31). Catalysed by phytoene desaturase: crtI.
* all-trans-zeta-Carotene <=> all-trans-Neurosporene. all-trans-zeta-Carotene + Reduced acceptor + Oxygen <=> all-trans-Neurosporene + 2 H2O + Acceptor (R04798, EC 1.3.99.26, 1.3.99.28, 1.3.99.31). Catalysed by phytoene desaturase: crtI.
* all-trans-Neurosporene <=> Lycopene. all-trans-Neurosporene + Reduced acceptor + Oxygen <=> Lycopene + Acceptor + 2 H2O (R04800, EC 1.3.99.26, 1.3.99.31). Catalysed by phytoene desaturase: crtI.
* 5-Oxopentanoate <=> Glutarate. 5-Oxopentanoate + NAD+ + H2O <=> Glutarate + NADH + H+ (R02401, EC 1.2.1.20). Catalysed by succinate-semialdehyde dehydrogenase / glutarate-semialdehyde dehydrogenase: D5E69_06975.
* (S)-2-Hydroxyglutarate <=> 2-Oxoglutarate. (S)-2-Hydroxyglutarate + Quinone <=> 2-Oxoglutarate + Hydroquinone (R12217, EC 1.1.5.13). Catalysed by (S)-2-hydroxyglutarate dehydrogenase: lhgO (D5E69_07330).
* Hydroxypyruvate <=> D-Glycerate. D-Glycerate + NAD+ <=> Hydroxypyruvate + NADH + H+ (R01388, EC 1.1.1.26). Catalysed by glyoxylate reductase: D5E69_17640.
* D-Glycerate <=> 2-Phospho-D-glycerate. D-Glycerate + ATP <=> 2-Phospho-D-glycerate + ADP (R08572, EC 2.7.1.165). Catalysed by glycerate 2-kinase: D5E69_18265.
* 2-Phosphoglycolate <=> Glycolate. 2-Phosphoglycolate + H2O <=> Glycolate + Orthophosphate (R01334, EC 3.1.3.18). Catalysed by phosphoglycolate phosphatase: D5E69_01080.
* Glycolate + Oxygen <=> Glyoxylate + Hydrogen peroxide (R00475, EC 1.1.3.15). Catalysed by glycolate dehydrogenase FAD-linked subunit: D5E69_07055, D5E69_07320; glycolate dehydrogenase iron-sulfur subunit: D5E69_07050, D5E69_07325.
* Uridine <=> alpha-D-Ribose 1-phosphate. Uridine + Orthophosphate <=> Uracil + alpha-D-Ribose 1-phosphate (R01876, EC 2.4.2.2). Catalysed by pyrimidine-nucleoside phosphorylase: D5E69_13840.
* Guanosine <=> alpha-D-Ribose 1-phosphate. Guanosine + Orthophosphate <=> Guanine + alpha-D-Ribose 1-phosphate (R02147, EC 2.4.2.1). Catalysed by purine-nucleoside phosphorylase: D5E69_13845; purine-nucleoside phosphorylase: deoD (D5E69_12915); purine-nucleoside/S-methyl-5'-thioadenosine phosphorylase / adenosine deaminase: pgeF.
* 2-Methoxy-6-all-trans-polyprenyl-1,4-benzoquinol <=> 5-Methoxy-2-methyl-3-(all-trans-polyprenyl)benzene-1,4-diol. S-Adenosyl-L-methionine + 2-Methoxy-6-all-trans-polyprenyl-1,4-benzoquinol <=> S-Adenosyl-L-homocysteine + 5-Methoxy-2-methyl-3-(all-trans-polyprenyl)benzene-1,4-diol (R09737, EC 2.1.1.201). Catalysed by demethylmenaquinone methyltransferase / 2-methoxy-6-polyprenyl-1,4-benzoquinol methylase: D5E69_13510.
* D-Xylulose <=> D-Xylulose 5-phosphate. ATP + D-Xylulose <=> ADP + D-Xylulose 5-phosphate (R01639, EC 2.7.1.17). Catalysed by xylulokinase: xylB (D5E69_05545).
* Cob(II)yrinate a,c diamide <=> Adenosyl cobyrinate a,c diamide. 2 ATP + 2 Cob(II)yrinate a,c diamide + [Reduced NADPH---hemoprotein reductase] <=> 2 Triphosphate + 2 Adenosyl cobyrinate a,c diamide + [Oxidized NADPH---hemoprotein reductase] (R12184, EC 2.5.1.17). Catalysed by cob(I)alamin adenosyltransferase: D5E69_07490.
* N1-(5-Phospho-alpha-D-ribosyl)-5,6-dimethylbenzimidazole <=> alpha-Ribazole. N1-(5-Phospho-alpha-D-ribosyl)-5,6-dimethylbenzimidazole + H2O <=> alpha-Ribazole + Orthophosphate (R04594, EC 3.1.3.73). Catalysed by alpha-ribazole phosphatase: D5E69_05725.
* Phenylacetyl-CoA <=> 2-(1,2-Epoxy-1,2-dihydrophenyl)acetyl-CoA. Phenylacetyl-CoA + Oxygen + NADPH + H+ <=> 2-(1,2-Epoxy-1,2-dihydrophenyl)acetyl-CoA + H2O + NADP+ (R09838, EC 1.14.13.149). Catalysed by ring-1,2-phenylacetyl-CoA epoxidase subunit PaaA: paaG (D5E69_02485); ring-1,2-phenylacetyl-CoA epoxidase subunit PaaB: paaH (D5E69_02490); ring-1,2-phenylacetyl-CoA epoxidase subunit PaaC: paaC (D5E69_02495); ring-1,2-phenylacetyl-CoA epoxidase subunit PaaD: paaJ (D5E69_02500).
* 2-(1,2-Epoxy-1,2-dihydrophenyl)acetyl-CoA <=> 2-Oxepin-2(3H)-ylideneacetyl-CoA (R09837, EC 5.3.3.18). Catalysed by 2-(1,2-epoxy-1,2-dihydrophenyl)acetyl-CoA isomerase: D5E69_02515.
* 3-Oxo-5,6-dehydrosuberyl-CoA <=> 5-Carboxy-2-pentenoyl-CoA. 3-Oxo-5,6-dehydrosuberyl-CoA + CoA <=> 5-Carboxy-2-pentenoyl-CoA + Acetyl-CoA (R09839, EC 2.3.1.223). Catalysed by 2-(1,2-epoxy-1,2-dihydrophenyl)acetyl-CoA isomerase: D5E69_02515.
* 5-Carboxy-2-pentenoyl-CoA <=> (3S)-3-Hydroxyadipyl-CoA. 5-Carboxy-2-pentenoyl-CoA + H2O <=> (3S)-3-Hydroxyadipyl-CoA (R06942, EC 4.2.1.17). Catalysed by enoyl-CoA hydratase: D5E69_02510.
* (3S)-3-Hydroxyadipyl-CoA <=> 3-Oxoadipyl-CoA. (3S)-3-Hydroxyadipyl-CoA + NAD+ <=> 3-Oxoadipyl-CoA + NADH + H+ (R06941, EC 1.1.1.157). Catalysed by 3-hydroxybutyryl-CoA dehydrogenase: D5E69_02525, D5E69_21150.
* 3-Oxoadipyl-CoA <=> Succinyl-CoA. Succinyl-CoA + Acetyl-CoA <=> CoA + 3-Oxoadipyl-CoA (R00829, EC 2.3.1.16). Catalysed by acetyl-CoA acyltransferase: D5E69_08860, D5E69_17820.
* L-Formylkynurenine <=> L-Kynurenine. L-Formylkynurenine + H2O <=> Formate + L-Kynurenine (R01959, EC 3.5.1.9). Catalysed by arylformamidase: D5E69_14005.
* D-Fructose 6-phosphate <=> D-Mannose 6-phosphate. D-Mannose 6-phosphate <=> D-Fructose 6-phosphate (R00772, EC 5.3.1.8). Catalysed by mannose-6-phosphate isomerase: manA (D5E69_20125).
* Oxaloacetate <=> L-Aspartate. L-Aspartate + 2-Oxoglutarate <=> Oxaloacetate + L-Glutamate (R00355, EC 2.6.1.1). Catalysed by aspartate aminotransferase: D5E69_13335.
* Anthraniloyl-CoA <=> 2-Methylquinolin-4-ol. Anthraniloyl-CoA + 2 Malonyl-CoA <=> 2-Methylquinolin-4-ol + 3 CO2 + 3 CoA (R12049, EC 2.3.1.-). Catalysed by acyl carrier protein: D5E69_05115, acpP (D5E69_09980).
* Indoleglycerol phosphate <=> Indole. Indoleglycerol phosphate <=> Indole + D-Glyceraldehyde 3-phosphate (R02340, EC 4.2.1.20). Catalysed by tryptophan synthase alpha chain: D5E69_12665; tryptophan synthase beta chain: trpB.
* Acetate <=> Acetyl-CoA. ATP + Acetate + CoA <=> AMP + Diphosphate + Acetyl-CoA (R00235, EC 6.2.1.1). Catalysed by acetyl-CoA synthetase: D5E69_16445, acsA (D5E69_16525).
* 5,10-Methylenetetrahydrofolate <=> 5-Methyltetrahydrofolate. 5-Methyltetrahydrofolate + NAD+ <=> 5,10-Methylenetetrahydrofolate + NADH + H+ (R07168, EC 1.5.1.54). Catalysed by methionine synthase / methylenetetrahydrofolate reductase (NADH): D5E69_10900.
* 2-Oxo-3-hydroxy-4-phosphobutanoate <=> O-Phospho-4-hydroxy-L-threonine. O-Phospho-4-hydroxy-L-threonine + 2-Oxoglutarate <=> 2-Oxo-3-hydroxy-4-phosphobutanoate + L-Glutamate (R05085, EC 2.6.1.52). Catalysed by phosphoserine aminotransferase: serC.
* Adenosine <=> Inosine. Adenosine + H2O <=> Inosine + Ammonia (R01560, EC 3.5.4.4). Catalysed by purine-nucleoside/S-methyl-5'-thioadenosine phosphorylase / adenosine deaminase: pgeF.
* Inosine <=> Hypoxanthine. Inosine + Orthophosphate <=> Hypoxanthine + alpha-D-Ribose 1-phosphate (R01863, EC 2.4.2.1). Catalysed by purine-nucleoside phosphorylase: D5E69_13845; purine-nucleoside phosphorylase: deoD; purine-nucleoside/S-methyl-5'-thioadenosine phosphorylase / adenosine deaminase: pgeF.
* Thiamin monophosphate <=> Thiamine. Thiamin monophosphate + H2O <=> Thiamine + Orthophosphate (R02135, EC 3.1.3.1, 3.1.3.100). Catalysed by alkaline phosphatase: D5E69_20675, D5E69_22205; ribosome biogenesis GTPase / thiamine phosphate phosphatase: rsgA (D5E69_09910), rsgA (D5E69_13015).
